NL_bin_36_pep (JianfengLiu1/Biohydrogen_GEMs_iMeta): Cofactor and Prosthetic Group Biosynthesis
Organism: an organism or community that the file does not name
51 reactions and 15 genes.
The model file names no subsystems; reactions are grouped by the subsystem or pathway that their identifiers have in BiGG, VMH, KEGG or MetaCyc, so a group may be only a fragment of its pathway.

1. S-adenosylmethione:2-demthylmenaquinole methyltransferase (menaquinone 8), EC 2.1.1.163
   2-Demethylmenaquinol 8 + S-Adenosyl-L-methionine -> S-Adenosyl-L-homocysteine + H+ + Menaquinol 8  (cytosol)

2. 4-(cytidine 5'-diphospho)-2-C-methyl-D-erythritol kinase, EC 2.7.1.148
   4-(cytidine 5'-diphospho)-2-C-methyl-D-erythritol + ATP -> 2-phospho-4-(cytidine 5'-diphospho)-2-C-methyl-D-erythritol + ADP + H+  (cytosol)
   Genes: NL_bin_36_GM000809

3. 2-C-methyl-D-erythritol 2,4-cyclodiphosphate synthase, EC 4.6.1.12
   2-phospho-4-(cytidine 5'-diphospho)-2-C-methyl-D-erythritol -> 2-C-methyl-D-erythritol 2,4-cyclodiphosphate + CMP  (cytosol)
   Genes: NL_bin_36_GM000828

4. 2C-methyl-D-erythritol 2,4 cyclodiphosphate dehydratase
   2-C-methyl-D-erythritol 2,4-cyclodiphosphate + NADH -> 1-hydroxy-2-methyl-2-(E)-butenyl 4-diphosphate + H2O + NAD+  (cytosol)
   Genes: NL_bin_36_GM001258

5. 1-hydroxy-2-methyl-2-(E)-butenyl 4-diphosphate reductase (dmpp), EC 1.17.1.2
   1-hydroxy-2-methyl-2-(E)-butenyl 4-diphosphate + H+ + NADH -> Dimethylallyl diphosphate + H2O + NAD+  (cytosol)

6. Dimethylallyltranstransferase, EC 2.5.1.1
   Dimethylallyl diphosphate + Isopentenyl diphosphate -> Geranyl diphosphate + Diphosphate  (cytosol)
   Genes: NL_bin_36_GM000704

7. Geranyltranstransferase, EC 2.5.1.10
   Geranyl diphosphate + Isopentenyl diphosphate -> Farnesyl diphosphate + Diphosphate  (cytosol)
   Genes: NL_bin_36_GM000704

8. Undecaprenyl diphosphate synthase, EC 2.5.1.31
   Farnesyl diphosphate + 8 Isopentenyl diphosphate + H+ -> 8 Diphosphate + Undecaprenyl diphosphate  (cytosol)
   Genes: NL_bin_36_GM000170

9. Isopentenyl-diphosphate D-isomerase, EC 5.3.3.2
   Isopentenyl diphosphate <-> Dimethylallyl diphosphate  (cytosol)

10. GDP diphosphokinase, EC 2.7.6.5
   ATP + GDP -> AMP + H+ + Guanosine 3',5'-bis(diphosphate)  (cytosol)
   Genes: NL_bin_36_GM000522

11. Guanosine-3',5'-bis(diphosphate) 3'-diphosphatase, EC 3.1.7.2
   H2O + Guanosine 3',5'-bis(diphosphate) -> GDP + Diphosphate  (cytosol)
   Genes: NL_bin_36_GM000522 or NL_bin_36_GM001165

12. GTP diphosphokinase, EC 2.7.6.5
   ATP + GTP -> AMP + Guanosine 3'-diphosphate 5'-triphosphate + H+  (cytosol)
   Genes: NL_bin_36_GM000522

13. Guanosine 3'-diphosphate 5'-triphosphate 3'-diphosphatase, EC 3.1.7.2
   Guanosine 3'-diphosphate 5'-triphosphate + H2O -> GTP + Diphosphate  (cytosol)
   Genes: NL_bin_36_GM001165

14. NAD kinase, EC 2.7.1.23
   ATP + NAD+ -> ADP + H+ + NADP+  (cytosol)
   Genes: NL_bin_36_GM000940

15. NAD synthase (nh3), EC 6.3.1.5, 6.3.5.1
   ATP + Deamino-NAD+ + Ammonium -> AMP + H+ + NAD+ + Diphosphate  (cytosol)
   Genes: NL_bin_36_GM000176 or NL_bin_36_GM000341

16. Naphthoate synthase, EC 4.1.3.36
   O-Succinylbenzoyl-CoA -> CoA + 1,4-Dihydroxy-2-naphthoate  (cytosol)
   Genes: NL_bin_36_GM000352

17. Pyridoxal 5-phosphate synthase, EC 4.3.3.6
   Glyceraldehyde 3-phosphate + L-Glutamine + D-Ribulose 5-phosphate <-> L-Glutamate + 3 H2O + H+ + Phosphate + Pyridoxal 5'-phosphate  (cytosol)

18. Dihydrofolate synthase, EC 6.3.2.12, 6.3.2.17
   Dihydropteroate + ATP + L-Glutamate -> ADP + 7,8-Dihydrofolate + Phosphate  (cytosol)

19. Dihydrofolate reductase, EC 1.5.1.3
   7,8-Dihydrofolate + H+ + NADPH <-> NADP+ + 5,6,7,8-Tetrahydrofolate  (cytosol)
   Genes: NL_bin_36_GM000568

20. D-alanine transaminase
   D-Alanine + Pyridoxal 5'-phosphate -> Pyridoxamine 5'-phosphate + Pyruvate  (cytosol)
   Genes: NL_bin_36_GM000992

21. 1-deoxy-D-xylulose 5-phosphate synthase, EC 2.2.1.7
   Glyceraldehyde 3-phosphate + H+ + Pyruvate -> CO2 + 1-deoxy-D-xylulose 5-phosphate  (cytosol)

22. 1-deoxy-D-xylulose reductoisomerase, EC 1.1.1.267
   1-deoxy-D-xylulose 5-phosphate + H+ + NADPH -> 2-C-methyl-D-erythritol 4-phosphate + NADP+  (cytosol)

23. Alanine transaminase
   L-Alanine + Pyridoxal 5'-phosphate -> Pyridoxamine 5'-phosphate + Pyruvate  (cytosol)
   Genes: NL_bin_36_GM000992

24. Ribosylnicotinamide kinase, EC 2.7.1.22
   ATP + N Ribosylnicotinamide -> ADP + H+ + NMN  (cytosol)

25. 4-aminobenzoate synthase, EC 4.1.3.38
   4-amino-4-deoxychorismate -> 4-Aminobenzoate + H+ + Pyruvate  (cytosol)

26. 4-amino-2-methyl-5-phosphomethylpyrimidine synthetase
   5-amino-1-(5-phospho-D-ribosyl)imidazole + H2O + NAD+ -> 4-Amino-2-methyl-5-phosphomethylpyrimidine + 2 Formate + 3 H+ + NADH  (cytosol)

27. Phosphomethylpyrimidine kinase, EC 2.7.4.7
   4-Amino-2-methyl-5-phosphomethylpyrimidine + ATP -> 2-Methyl-4-amino-5-hydroxymethylpyrimidine diphosphate + ADP  (cytosol)

28. Thiamine-phosphate diphosphorylase, EC 2.5.1.3
   2-Methyl-4-amino-5-hydroxymethylpyrimidine diphosphate + 4-Methyl-5-(2-phosphoethyl)-thiazole + H+ -> Diphosphate + Thiamin monophosphate  (cytosol)

29. Thiamine-phosphate kinase, EC 2.7.4.16
   Thiamin monophosphate + ATP -> ADP + Thiamine diphosphate  (cytosol)

30. Acidphosphatase, EC 3.1.3.2
   2 H2O + Thiamine diphosphate -> H+ + 2 Phosphate + Thiamin  (cytosol)

31. 3-methyl-2-oxobutanoate hydroxymethyltransferase, EC 2.1.2.11
   3-Methyl-2-oxobutanoate + H2O + 5,10-Methylenetetrahydrofolate -> 2-Dehydropantoate + 5,6,7,8-Tetrahydrofolate  (cytosol)

32. 2-dehydropantoate 2-reductase, EC 1.1.1.169
   2-Dehydropantoate + H+ + NADPH -> (R)-Pantoate + NADP+  (cytosol)

33. Pyridoxine 5'-phosphate oxidase (anaerboic
   Pyridoxine 5'-phosphate + NAD+ -> H+ + NADH + Pyridoxal 5'-phosphate  (cytosol)

34. Phosphopantothenoylcysteine decarboxylase, EC 4.1.1.36
   N-((R)-4-Phosphopantothenoyl)-L-cysteine + H+ -> Pantetheine 4'-phosphate + CO2  (cytosol)

35. GTP cyclohydrolase I, EC 3.5.4.16
   GTP + H2O -> 2-Amino-4-hydroxy-6-(erythro-1,2,3-trihydroxypropyl)dihydropteridine triphosphate + Formate  (cytosol)

36. L-aspartate oxidase
   L-Aspartate + Ubiquinone-8 -> Iminoaspartate + Ubiquinol-8  (cytosol)

37. Quinolinate synthase, EC 2.5.1.72
   Iminoaspartate + Dihydroxyacetone phosphate -> 2 H2O + Phosphate + Quinolinate  (cytosol)

38. Nicotinate-nucleotide diphosphorylase (carboxylating), EC 2.4.2.19
   Quinolinate + 2 H+ + 5-Phospho-alpha-D-ribose 1-diphosphate -> CO2 + Nicotinate D-ribonucleotide + Diphosphate  (cytosol)

39. L-aspartate oxidase, EC 1.5.99
   L-Aspartate + Fumarate -> Iminoaspartate + Succinate  (cytosol)

40. Chorismate pyruvate lyase, EC 4.1.3.40
   Chorismate -> 4-Hydroxybenzoate + Pyruvate  (cytosol)

41. 3,4-Dihydroxy-2-butanone-4-phosphate synthase, EC 4.1.99.12
   D-Ribulose 5-phosphate -> 3,4-dihydroxy-2-butanone 4-phosphate + Formate  (cytosol)

42. Riboflavin synthase, EC 2.5.1.78, 2.5.1.9
   4-(1-D-Ribitylamino)-5-aminouracil + 3,4-dihydroxy-2-butanone 4-phosphate -> 6,7-Dimethyl-8-(1-D-ribityl)lumazine + 2 H2O + Phosphate  (cytosol)

43. Riboflavin synthase, EC 2.5.1.9
   2 6,7-Dimethyl-8-(1-D-ribityl)lumazine -> 4-(1-D-Ribitylamino)-5-aminouracil + Riboflavin C17H20N4O6  (cytosol)

44. Riboflavin kinase, EC 2.7.1.26
   ATP + Riboflavin C17H20N4O6 -> ADP + FMN C17H19N4O9P + H+  (cytosol)
   Genes: NL_bin_36_GM001269

45. FMN adenylyltransferase, EC 2.7.7.2
   ATP + FMN C17H19N4O9P + H+ -> FAD + Diphosphate  (cytosol)
   Genes: NL_bin_36_GM001269

46. GTP cyclohydrolase II (25drapp), EC 3.5.4.25
   GTP + 3 H2O -> 2,5-Diamino-6-(ribosylamino)-4-(3H)-pyrimidinone 5'-phosphate + Formate + 2 H+ + Diphosphate  (cytosol)

47. Diaminohydroxyphosphoribosylaminopryrimidine deaminase (25drapp), EC 3.5.4.26
   2,5-Diamino-6-(ribosylamino)-4-(3H)-pyrimidinone 5'-phosphate + H2O + H+ -> 5-Amino-6-(5'-phosphoribosylamino)uracil + Ammonium  (cytosol)

48. 5-amino-6-(5-phosphoribosylamino)uracil reductase, EC 1.1.1.193
   5-Amino-6-(5'-phosphoribosylamino)uracil + H+ + NADPH -> 5-Amino-6-(5'-phosphoribitylamino)uracil + NADP+  (cytosol)

49. Pyrimidine phosphatase, EC 3.1.3.-, 3.1.3.104
   5-Amino-6-(5'-phosphoribitylamino)uracil + H2O -> 4-(1-D-Ribitylamino)-5-aminouracil + Phosphate  (cytosol)

50. 4-Hydroxy-L-threonine kinase, EC 2.7.1
   4-Hydroxy-L-threonine + ATP -> ADP + H+ + O-Phospho-4-hydroxy-L-threonine  (cytosol)

51. 4-Hydroxy-L-threonine synthase, EC 4.2.3.1
   H2O + O-Phospho-4-hydroxy-L-threonine -> 4-Hydroxy-L-threonine + Phosphate  (cytosol)
   Genes: NL_bin_36_GM000970